blankName (saracardoso/Metabolic_Models): Terpenoid backbone biosynthesis
Organism: Homo sapiens
10 reactions and 8 genes.

reaction | equation | compartment | EC | gene rule | PMID
MAR01573 | acetoacetyl-CoA + acetyl-CoA + H2O -> CoA + H+ + HMG-CoA | mitochondria | 2.3.3.10 | HMGCS2 | 11479731, 11087424, 11108725, 1358203, 7893153
MAR06901 | farnesyl-PP + 7 isopentenyl-pPP -> all-trans-decaprenyl-diphosphate + 7 PPi | cytosol | 2.5.1.91 | PDSS1 or PDSS2 | -
MAR06903 | 4-hydroxybenzoate + all-trans-decaprenyl-diphosphate -> 3-decaprenyl-4-hydroxybenzoate + PPi | mitochondria | 2.5.1.39 | COQ2 | -
MAR06904 | 3-decaprenyl-4-hydroxybenzoate + H+ + NADPH + O2 -> 3,4-dihydroxy-5-all-trans-decaprenylbenzoate + H2O + NADP+ | mitochondria | 1.14.13.- | COQ6 | - Closed in the default model.
MAR06905 | 3,4-dihydroxy-5-all-trans-decaprenylbenzoate + SAM -> 3-methoxy-4-hydroxy-5-all-trans-decaprenylbenzoate + H+ + SAH | mitochondria | 2.1.1.114 | COQ3 | -
MAR06906 | 3-methoxy-4-hydroxy-5-all-trans-decaprenylbenzoate + H+ -> 2-methoxy-6-(all-trans-decaprenyl)phenol + CO2 | mitochondria | 4.1.1.- | - | -
MAR06907 | 2-methoxy-6-(all-trans-decaprenyl)phenol + H+ + NADPH + O2 -> 2-methoxy-6-all trans-decaprenyl-2-methoxy-1,4-benzoquinol + H2O + NADP+ | mitochondria | 1.14.13.- | COQ6 | -
MAR06908 | 2-methoxy-6-all trans-decaprenyl-2-methoxy-1,4-benzoquinol + SAM -> 6-methoxy-3-methyl-2-all-trans-decaprenyl-1,4-benzoquinol + H+ + SAH | mitochondria | 2.1.1.201 | COQ5 | -
MAR06909 | 6-methoxy-3-methyl-2-all-trans-decaprenyl-1,4-benzoquinol + H+ + NADPH + O2 -> 3-demethylubiquinol-10 + H2O + NADP+ | mitochondria | 1.14.-.- | COQ7 | -
MAR06910 | 3-demethylubiquinol-10 + SAM -> H+ + SAH + ubiquinol | mitochondria | 2.1.1.64 | COQ3 | -

Genes: HMGCS2, PDSS1, PDSS2, COQ2, COQ6, COQ3, COQ5, COQ7